AGORA2 Escherichia coli TA280: Vitamin B6 metabolism
Organism: Escherichia coli TA280
14 reactions and 13 genes.

1. Erythrose 4-phosphate dehydrogenase, EC 1.2.1.72
   D-Erythrose 4-phosphate + H2O + NAD+ <-> 4-Phospho-D-erythronate + 2 H+ + NADH  (cytosol)
   Genes: 656444.3.2197.peg
   MetaNetX MNXR1822

2. Erythronate 4-phosphate (4per) dehydrogenase, EC 1.1.1.290
   4-Phospho-D-erythronate + NAD+ <-> H+ + NADH + 2-Oxo-3-hydroxy-4-phosphobutanoate  (cytosol)
   Genes: 656444.3.3325_3.peg
   MetaNetX MNXR4160

3. O-Phospho-4-hydroxy-L-threonine:2-oxoglutarate aminotransferase, EC 2.6.1.52
   L-glutamate + 2-Oxo-3-hydroxy-4-phosphobutanoate <-> 2-Oxoglutarate + O-Phospho-4-hydroxy-L-threonine  (cytosol)
   Genes: 656444.3.1526.peg
   MetaNetX MNXR32039

4. 4-Hydroxy-L-threonine synthase, EC 4.2.3.1
   H2O + O-Phospho-4-hydroxy-L-threonine -> 4-Hydroxy-L-threonine + phosphate  (cytosol)
   Genes: ECNG_RS01515
   MetaNetX MNXR239

5. NAD-dependent threonine 4-phosphate dehydrogenase, EC 1.1.1.262
   NAD+ + O-Phospho-4-hydroxy-L-threonine <-> 2-Amino-3-oxo-4-phosphonooxybutyrate + H+ + NADH  (cytosol)
   Genes: 656444.3.385_6.peg
   MetaNetX MNXR85368

6. 4-hydroxythreonine-4-phosphate dehydrogenase, EC 1.1.1.262
   2-Amino-3-oxo-4-phosphonooxybutyrate + H+ -> 3-Amino-2-oxopropyl phosphate + CO2  (cytosol)
   MetaNetX MNXR85587

7. pyridoxine 5-phosphate synthase, EC 2.6.99.2
   3-Amino-2-oxopropyl phosphate + 1-deoxy-D-xylulose 5-phosphate -> 2 H2O + H+ + Pyridoxine 5-phosphate + phosphate  (cytosol)
   Genes: 656444.3.3569.peg
   MetaNetX MNXR8716

8. Pyridoxine 5-Phosphate Oxidase, EC 1.4.3.5
   O2 + Pyridoxine 5-phosphate -> Hydrogen peroxide + Pyridoxal 5-phosphate  (cytosol)
   Genes: 656444.3.2534.peg or 656444.3.2535.peg
   MetaNetX MNXR4138

9. Pyridoxal 5-Phosphate Phosphatase, EC 3.1.3.74
   H2O + Pyridoxal 5-phosphate -> phosphate + Pyridoxal  (cytosol)
   Genes: 656444.3.1312_16.peg
   Rhea 20536; KEGG R00173; MetaNetX MNXR103368

10. Pyridoxal Kinase, EC 2.7.1.35
   ATP + Pyridoxal -> ADP + H+ + Pyridoxal 5-phosphate  (cytosol)
   Genes: 656444.3.2532_11.peg or 656444.3.3413_11.peg
   Rhea 10227; KEGG R00174; MetaNetX MNXR103361

11. pyridoxine 5-phosphate oxidase (anaerboic, EC 1.4.3.5
   NAD+ + Pyridoxine 5-phosphate -> H+ + NADH + Pyridoxal 5-phosphate  (cytosol)

12. Pyridoxamine Kinase, EC 2.7.1.35
   ATP + Pyridoxamine -> ADP + H+ + Pyridoxamine 5-phosphate  (cytosol)
   Genes: ECNG_RS15920 or ECNG_RS11715
   Rhea 25107; KEGG R02493; MetaNetX MNXR103357

13. Pyridoxamine 5-Phosphate Oxidase, EC 1.4.3.5
   H2O + O2 + Pyridoxamine 5-phosphate -> Hydrogen peroxide + Ammonium + Pyridoxal 5-phosphate  (cytosol)
   MetaNetX MNXR84084

14. Pyridoxine Kinase, EC 2.7.1.35
   ATP + Pyridoxine -> ADP + H+ + Pyridoxine 5-phosphate  (cytosol)
   Genes: ECNG_RS11715 or ECNG_RS15920
   Rhea 25111; KEGG R01909; MetaNetX MNXR103362

Genes: ECNG_RS01515, 656444.3.2197.peg, 656444.3.1526.peg, 656444.3.2534.peg, 656444.3.2535.peg, 656444.3.3569.peg, 656444.3.3325_3.peg, 656444.3.385_6.peg, ECNG_RS15920, ECNG_RS11715, 656444.3.2532_11.peg, 656444.3.3413_11.peg, 656444.3.1312_16.peg